blankName (saracardoso/Metabolic_Models): Tricarboxylic acid cycle and glyoxylate/dicarboxylate metabolism
Organism: Homo sapiens
47 reactions and 53 genes.

1. MAR04111, EC 1.1.1.42
   H+ + oxalosuccinate => AKG + CO2  (cytosol)
   Genes: IDH1 or IDH2
   Evidence: PMID 16489927, 9866202
   KEGG R00268; MetaNetX MNXR105305

2. MAR04112, EC 1.1.1.42
   H+ + oxalosuccinate => AKG + CO2  (mitochondria)
   Genes: IDH1 or IDH2
   Evidence: PMID 16489927, 9866202
   KEGG R00268; MetaNetX MNXR105305

3. MAR04209, EC 1.2.4.2
   AKG + H+ + thiamin-PP => 3-carboxy-1-hydroxypropyl-ThPP + CO2  (mitochondria)
   Genes: OGDH or DHTKD1 or OGDHL
   Evidence: PMID 10676873, 3207422
   KEGG R00621; MetaNetX MNXR105310 Closed in the default model.

4. MAR06413, EC 1.2.4.2
   3-carboxy-1-hydroxypropyl-ThPP + lipoamide => S-succinyldihydrolipoamide + thiamin-PP  (mitochondria)
   Genes: OGDH or DHTKD1 or OGDHL
   Evidence: PMID 10676873
   KEGG R03316; MetaNetX MNXR105357, MNXR108089 Closed in the default model.

5. MAR06414, EC 2.3.1.61
   CoA + S-succinyldihydrolipoamide => dihydrolipoamide + succinyl-CoA  (mitochondria)
   Genes: DLST
   Evidence: PMID 8076640, 9620315
   KEGG R02570; MetaNetX MNXR107585, MNXR95656 Closed in the default model.

6. MAR03787, EC 2.8.3.5
   acetoacetate + succinyl-CoA => acetoacetyl-CoA + succinate  (mitochondria)
   Genes: OXCT1 or OXCT2
   Evidence: PMID 8751852
   Rhea 25481, 25480; KEGG R00410; MetaNetX MNXR102148 Closed in the default model.

7. MAR04147, EC 6.2.1.4
   CoA + GTP + succinate <=> GDP + Pi + succinyl-CoA  (mitochondria)
   Genes: (SUCLG1 and SUCLG2) or (SUCLA2 and SUCLG1)
   Evidence: PMID 2943604, 3422742, 3956747, 9765291
   Rhea 22123, 22120; KEGG R00432; MetaNetX MNXR104637

8. MAR04152, EC 6.2.1.5
   ADP + Pi + succinyl-CoA <=> ATP + CoA + succinate  (mitochondria)
   Genes: (SUCLG1 and SUCLG2) or (SUCLA2 and SUCLG1)
   Evidence: PMID 2943604, 3956747, 9765291
   Rhea 17664, 17661; KEGG R00405; MetaNetX MNXR104635

9. MAR04652, EC 1.3.5.1
   fumarate + ubiquinol <=> succinate + ubiquinone  (mitochondria)
   Genes: SDHA and SDHB and SDHC and SDHD
   Evidence: PMID 2843227
   KEGG R02164; MetaNetX MNXR107340

10. MAR08743, EC 1.3.5.1
   FADH2 + fumarate <=> FAD + succinate  (mitochondria)
   Genes: SDHA and SDHB and SDHC and SDHD
   KEGG R00408; MetaNetX MNXR99636

11. MAR05297, EC 1.2.4.2
   AKG + CoA + NAD+ => CO2 + NADH + succinyl-CoA  (mitochondria)
   Genes: DLD and OGDH and DLST
   Evidence: PMID 18004749, 18206986, 3207422
   KEGG R08549; MetaNetX MNXR95655 Closed in the default model.

12. MAR06411, EC 1.2.4.2
   AKG + H+ + lipoamide => CO2 + S-succinyldihydrolipoamide  (mitochondria)
   Genes: OGDH or DHTKD1 or OGDHL
   Evidence: PMID 10676873
   KEGG R01700; MetaNetX MNXR107130, MNXR95657 Closed in the default model.

13. MAR04113, EC 1.1.1.42
   H+ + oxalosuccinate => AKG + CO2  (peroxisome)
   Genes: IDH1 or IDH2
   Evidence: PMID 16489927, 9866202
   KEGG R00268; MetaNetX MNXR105305

14. MAR04149, EC 2.3.3.8
   ATP + citrate + CoA => acetyl-CoA + ADP + OAA + Pi  (cytosol)
   Genes: ACLY
   Evidence: PMID 1371749, 7417478
   Rhea 21162, 21160; KEGG R00352; MetaNetX MNXR95268

15. MAR04139, EC 1.1.1.37
   H+ + NADH + OAA => malate + NAD+  (cytosol)
   Genes: MDH1 or MDH1B
   Evidence: PMID 6625603, 7305925
   KEGG R00342; MetaNetX MNXR101439 Closed in the default model.

16. MAR04408, EC 4.2.1.2
   fumarate + H2O <=> malate  (cytosol)
   Genes: FH
   Evidence: PMID 7287666
   KEGG R01082; MetaNetX MNXR99705

17. MAR04410, EC 4.2.1.2
   fumarate + H2O <=> malate  (mitochondria)
   Genes: FH
   Evidence: PMID 7287666
   KEGG R01082; MetaNetX MNXR99705

18. MAR04141, EC 1.1.1.37
   H+ + NADH + OAA <=> malate + NAD+  (mitochondria)
   Genes: MDH2
   Evidence: PMID 6625603, 7305925
   Rhea 21435, 21432; KEGG R00342; MetaNetX MNXR101439

19. MAR04454, EC 4.2.1.3
   citrate => isocitrate  (cytosol)
   Genes: ACO1 or IREB2
   Evidence: PMID 15263083, 16511074
   KEGG R01324; MetaNetX MNXR95384 Closed in the default model.

20. MAR00710, EC 1.1.1.42
   isocitrate + NADP+ => AKG + CO2 + NADPH  (cytosol)
   Genes: IDH1 or IDH2
   Evidence: PMID 10521434, 15173171
   KEGG R00267; MetaNetX MNXR100781

21. MAR04585, EC 1.1.1.42
   H+ + NADPH + oxalosuccinate <=> isocitrate + NADP+  (cytosol)
   Genes: IDH1 or IDH2
   Evidence: PMID 10521434, 16489927, 9866202
   KEGG R01899; MetaNetX MNXR105340

22. MAR04458, EC 4.2.1.3
   cis-aconitate + H2O => citrate  (mitochondria)
   Genes: ACO2 or ACO1
   Evidence: PMID 15263083, 16511074
   Rhea 10231, 10228; KEGG R01325; MetaNetX MNXR105321, MNXR95386 Closed in the default model.

23. MAR04145, EC 2.3.3.1, 2.3.3.3
   citrate + CoA + H+ <=> acetyl-CoA + H2O + OAA  (mitochondria)
   Genes: CS
   Evidence: PMID 12549038
   Rhea 16848, 16845; KEGG R00351; MetaNetX MNXR96920

24. MAR04456, EC 4.2.1.3
   citrate <=> isocitrate  (mitochondria)
   Genes: ACO2 or ACO1
   Evidence: PMID 15263083, 16511074
   KEGG R01324; MetaNetX MNXR95384

25. MAR03957, EC 1.1.1.41
   isocitrate + NAD+ => AKG + CO2 + NADH  (mitochondria)
   Genes: IDH3G or IDH3B or IDH3A
   KEGG R00709; MetaNetX MNXR100782

26. MAR03958, EC 1.1.1.42
   isocitrate + NADP+ => AKG + CO2 + NADPH  (mitochondria)
   Genes: IDH1 or IDH2
   KEGG R00267; MetaNetX MNXR100781

27. MAR04586, EC 1.1.1.42
   H+ + NADPH + oxalosuccinate <=> isocitrate + NADP+  (mitochondria)
   Genes: IDH1 or IDH2
   Evidence: PMID 10521434, 16489927, 9866202
   KEGG R01899; MetaNetX MNXR105340

28. MAR04588, EC 1.1.1.42
   H+ + NADH + oxalosuccinate <=> isocitrate + NAD+  (mitochondria)
   Genes: IDH1 or IDH2
   Evidence: PMID 10521434, 16489927, 18484410, 9866202
   MetaNetX MNXR105341

29. MAR05294, EC 4.1.-.-
   citrate => acetate + OAA  (mitochondria)
   Genes: CLYBL
   Evidence: PMID 11741334
   Rhea 10761, 10760; KEGG R00362; MetaNetX MNXR96731 Closed in the default model.

30. MAR04465, EC 1.1.1.79, 1.1.1.81
   H+ + hydroxypyruvate + NADPH => glycerate + NADP+  (cytosol)
   Genes: GRHPR
   Evidence: PMID 2689175, 4835376, 8120891, 9463747
   KEGG R01392; MetaNetX MNXR100336

31. MAR08781
   ATP + glycerate => 2-phospho-D-glycerate + ADP + H+  (cytosol)
   KEGG R08572; MetaNetX MNXR100329 Closed in the default model.

32. MAR04587, EC 1.1.1.42
   H+ + NADPH + oxalosuccinate <=> isocitrate + NADP+  (peroxisome)
   Genes: IDH1 or IDH2
   Evidence: PMID 10521434, 16489927, 9866202
   KEGG R01899; MetaNetX MNXR105340

33. MAR04589, EC 4.2.1.3
   cis-aconitate + H2O => isocitrate  (mitochondria)
   Genes: ACO2 or ACO1
   Evidence: PMID 15263083, 16511074
   KEGG R01900; MetaNetX MNXR105342, MNXR95387 Closed in the default model.

34. MAR07706, EC 1.1.3.15
   glycolate + O2 => glyoxalate + H2O2  (peroxisome)
   Genes: HAO1 or HAO2
   KEGG R00475; MetaNetX MNXR100338 Closed in the default model.

35. MAR07704, EC 1.1.3.15
   glyoxalate + H2O + O2 => H+ + H2O2 + oxalate  (peroxisome)
   Genes: HAO1 or HAO2
   KEGG R00466; MetaNetX MNXR100305 Closed in the default model.

36. MAR08772, EC 2.7.1.3
   ATP + D-xylulose => ADP + D-xylulose-1-phosphate + H+  (cytosol)
   Genes: KHK
   MetaNetX MNXR100937 Closed in the default model.

37. MAR08773, EC 4.1.2.13
   D-xylulose-1-phosphate => DHAP + glycolaldehyde  (cytosol)
   Genes: ALDOC or ALDOB or ALDOA or LOC112694756
   KEGG R01785; MetaNetX MNXR99465 Closed in the default model.

38. MAR08775, EC 1.2.1.4, 1.2.1.5
   glycolaldehyde + H2O + NAD+ => glycolate + 2 H+ + NADH  (cytosol)
   Genes: ALDH3B1 or ALDH3A2 or ALDH3A1 or ALDH3B2 or ALDH9A1 or ALDH7A1 or ALDH1A3
   Rhea 20002, 20001; KEGG R01333; MetaNetX MNXR100065 Closed in the default model.

39. MAR08774
   H+ + hydroxypyruvate => CO2 + glycolaldehyde  (cytosol)
   KEGG R01393; MetaNetX MNXR100700 Closed in the default model.

40. MAR08777
   H+ + hydroxypyruvate => CO2 + glycolaldehyde  (mitochondria)
   KEGG R01393; MetaNetX MNXR100700 Closed in the default model.

41. MAR08778, EC 1.2.1.3
   glycolaldehyde + H2O + NAD+ => glycolate + 2 H+ + NADH  (mitochondria)
   Genes: ALDH3A2 or ALDH2 or ALDH1B1 or ALDH9A1 or ALDH7A1
   Rhea 20002, 20001; KEGG R01333; MetaNetX MNXR100064 Closed in the default model.

42. MAR08779
   glyoxalate + H+ + NADPH => glycolate + NADP+  (mitochondria)
   Genes: GRHPR
   KEGG R00465; MetaNetX MNXR100332

43. MAR08780, EC 1.1.1.27
   glyoxalate + H2O + NAD+ => 2 H+ + NADH + oxalate  (cytosol)
   Genes: LDHB or UEVLD or LDHC or LDHAL6A or LDHD or LDHAL6B
   MetaNetX MNXR100304

44. MAR08782, EC 1.1.1.79, 1.1.1.81
   H+ + hydroxypyruvate + NADH => glycerate + NAD+  (cytosol)
   Genes: GRHPR
   KEGG R01388; MetaNetX MNXR100325, MNXR100701

45. Hydroxypyruvate Reductase (NADH), EC 1.1.1.27
   3 H+ + 2 hydroxypyruvate + NADH => NAD+ + 2 (S)-Glycerate  (cytosol)
   Genes: (LDHB and LDHA) or LDHB or LDHA or LDHC or LDHAL6A or LDHD or LDHAL6B
   Evidence: PMID 14635115, 5635456
   MetaNetX MNXR100701

46. Malate Dehydrogenase, Peroxisomal
   NAD+ + malate => H+ + NADH + OAA  (peroxisome)
   Evidence: PMID 17173541
   MetaNetX MNXR101439 Closed in the default model.

47. Citrate Lyase, EC 4.1.3.6
   citrate => acetate + OAA  (cytosol)
   Genes: CLYBL
   Evidence: PMID 11741334
   Rhea 10761, 10760; MetaNetX MNXR96731 Closed in the default model.